Cysteine Metabolism in Pediococcus acidilactici ZPA017
Subsystem of EMBL GEMs Pediococcus acidilactici ZPA017, a genome-scale metabolic model of Pediococcus acidilactici ZPA017. It holds 8 reactions and 7 genes.
The model file names no subsystems; reactions are grouped by the subsystem or pathway that their identifiers have in BiGG, VMH, KEGG or MetaCyc, so a group may be only a fragment of its pathway.

reaction | equation | compartment | EC | gene rule | PMID
AHSERL4: Cysteine synthase  Thiosulfate | O-Acetyl-L-serine + Reduced thioredoxin + Thiosulfate ⇌ Acetate + L-Cysteine + H+ + Sulfite + Oxidized thioredoxin | cytosol | 2.5.1.47, 2.5.1.49, 4.2.99.8 | - | -
SULR: Sulfite reductase  NADPH2 | 5 H+ + 3 NADPH + Sulfite → 3 H2O + Hydrogen sulfide + 3 NADP+ | cytosol | 1.8.1.2 | I6H64_RS01465 [WP_002832208_1] | -
AMPTASECG: Alanyl aminopeptidase (cys-gly) | Cys-Gly + H2O → L-Cysteine + Glycine | cytosol | 3.4.13.18 | WP_065124708.1 or WP_070366670.1 | -
SADT2: Sulfate adenyltransferase | ATP + GTP + H2O + Sulfate → Adenosine 5'-phosphosulfate + GDP + Phosphate + Diphosphate | cytosol | 2.7.7.4 | tuf [WP_002830466_1] | -
ADSK: Adenylyl-sulfate kinase | Adenosine 5'-phosphosulfate + ATP → ADP + H+ + 3'-Phosphoadenylyl sulfate | cytosol | 2.7.1.25 | WP_058120747.1 | -
PAPSR: Phosphoadenylyl-sulfate reductase (thioredoxin) | 3'-Phosphoadenylyl sulfate + Reduced thioredoxin → 2 H+ + Adenosine 3',5'-bisphosphate + Sulfite + Oxidized thioredoxin | cytosol | 1.8.4.8 | WP_002830027.1 | -
BPNT: 3',5'-bisphosphate nucleotidase | H2O + Adenosine 3',5'-bisphosphate → AMP + Phosphate | cytosol | 3.1.3.7 | - | -
SLCYSS: O-acetyl-L-serine sulfhydrylase | O-Acetyl-L-serine + Thiosulfate → Acetate + S-Sulfo-L-cysteine | cytosol | 2.5.1.47 | rho [WP_002829726_1] | -

Genes: WP_058120747.1, WP_065124708.1, WP_070366670.1, WP_002830027.1, tuf, rho, I6H64_RS01465